SRR9205599.asm1 (Gibbons-Lab/2021_microbiome_course_data): Glyoxylate Metabolism
Organism: an organism or community that the file does not name
5 reactions and 3 genes.
The model file names no subsystems; reactions are grouped by the subsystem or pathway that their identifiers have in BiGG, VMH, KEGG or MetaCyc, so a group may be only a fragment of its pathway.

1. Dehydroglycine Hydratase
   Dehydroglycine + H2O + H+ -> Glyoxylate + Ammonium  (cytosol)
   Genes: none (spontaneous)

2. Glyoxalate carboligase, EC 4.1.1.47
   2 Glyoxylate + H+ -> 2-Hydroxy-3-oxopropanoate + CO2  (cytosol)
   Genes: k141_1_35

3. Glycolate dehydrogenase (NAD), EC 1.1.1.26, 1.1.1.29, 1.1.1.79
   Glyoxylate + H+ + NADH -> Glycolate + NAD+  (cytosol)
   Genes: k141_154_88

4. Glycolate dehydrogenase (NADP), EC 1.1.1.79
   Glyoxylate + H+ + NADPH -> Glycolate + NADP+  (cytosol)
   Genes: k141_154_88

5. Glycerate kinase, EC 2.7.1.31
   ATP + (R)-Glycerate -> 3-Phospho-D-glycerate + ADP + H+  (cytosol)
   Genes: k141_102_51

Genes: k141_1_35, k141_102_51, k141_154_88